Nitrogen metabolism in Saccharomyces cerevisiae S288C
Subsystem of Model Exported from COBRA Toolbox (hongzhonglu/yeast_GEM_multi_omics_analysis), a genome-scale metabolic model of Saccharomyces cerevisiae S288C. It holds 6 reactions and 2 genes.

- CO2 + H2O <=> bicarbonate + H+ in the cytoplasm. bicarbonate formation, no gene assigned.
- CO2 + H2O <=> bicarbonate + H+ in the cytoplasm. bicarbonate formation, no gene assigned.
- CO2 + H2O <=> bicarbonate + H+ in the cytoplasm. bicarbonate formation, encoded by NCE103 [YNL036W].
- CO2 + H2O <=> bicarbonate + H+ in the cytoplasm. bicarbonate formation, no gene assigned.
- NADH + 2 oxygen + 2 nitric oxide => H+ + NAD + 2 nitrate in the cytoplasm. nitric oxide, NADH2:oxygen oxidoreductase, encoded by YHB1 [YGR234W]. added after new annotation (PR #142) | MetaNetX ID curated (PR #220) | KEGG ID curated (PR #220)
- NADPH + 2 oxygen + 2 nitric oxide => H+ + NADP(+) + 2 nitrate in the cytoplasm. nitric oxide, NADPH2:oxygen oxidoreductase, encoded by YHB1 [YGR234W]. added after new annotation (PR #142)

Genes: NCE103, YHB1